1196169.3 (emmamglass/PATHGENN): Nitrotoluene degradation
Organism: Listeria monocytogenes serotype 1/2a str. 10-0933
3 reactions and 1 gene.
The model file names no subsystems; reactions are grouped by the subsystem or pathway that their identifiers have in BiGG, VMH, KEGG or MetaCyc, so a group may be only a fragment of its pathway.
Gene identifiers with a prefix, such as awu:BEN71_10750, appear to be sequence matches in KEGG and can belong to other species.

1. rxn07804, EC 1.-.-.-
   Trinitrotoluene + 2 NADPH + 2 H+ <-> 4-Hydroxylamino-2,6-dinitrotoluene + H2O + 2 NADP  (cytosol)
   Genes: awu:BEN71_10750

2. rxn07807, EC 1.-.-.-
   2 NADH + 2 H+ + Trinitrotoluene <-> H2O + 2 NAD + 4-Hydroxylamino-2,6-dinitrotoluene  (cytosol)
   Genes: awu:BEN71_10750

3. rxn07832, EC 1.-.-.-
   2 NADH + 2 H+ + Trinitrotoluene <-> 2-Hydroxylamino-4,6-dinitrotoluene + H2O + 2 NAD  (cytosol)
   Genes: awu:BEN71_10750